Starch and sucrose metabolism in Lactiplantibacillus plantarum
Subsystem of Lactobacillus plantarum strain DSM 2601 (Tjmoutinho/Lactobacillus), a genome-scale metabolic model of Lactiplantibacillus plantarum. It holds 8 reactions and 13 genes.
The model file names no subsystems; reactions are grouped by the subsystem or pathway that their identifiers have in BiGG, VMH, KEGG or MetaCyc, so a group may be only a fragment of its pathway.

1. ATP:alpha-D-glucose-1-phosphate adenylyltransferase (rxn00695_c), EC 2.7.7.27
   ATP + Glucose-1-phosphate ⇌ PPi + ADPglucose  (cytosol)
   Genes: 1590_._345_._peg_._2942 and 1590_._345_._peg_._2943

2. alpha,alpha-Trehalose:orthophosphate beta-D-glucosyltransferase (rxn01966_c), EC 2.4.1.64
   Phosphate + TRHL ⇌ D-Glucose + beta-D-Glucose 1-phosphate  (cytosol)
   Genes: 1590_._345_._peg_._2344 or 1590_._345_._peg_._257

3. Maltose:phosphate 1-beta-D-glucosyltransferase (rxn01132_c), EC 2.4.1.8
   Phosphate + Maltose ⇌ D-Glucose + beta-D-Glucose 1-phosphate  (cytosol)
   Genes: 1590_._345_._peg_._2344 or 1590_._345_._peg_._257

4. alpha,alpha-Trehalose-6-phosphate phosphoglucohydrolase (rxn00606_c), EC 3.2.1.122, 3.2.1.93
   H2O + Trehalose 6-phosphate ⇌ D-Glucose + D-glucose-6-phosphate  (cytosol)
   Genes: 1590_._345_._peg_._1153 or 1590_._345_._peg_._2408

5. Maltodextrin glucosidase (maltotriose) (rxn05746_c), EC 2.4.1.8, 3.2.1.20
   H2O + Amylotriose ⇌ D-Glucose + Maltose  (cytosol)
   Genes: 1590_._345_._peg_._2337 or 1590_._345_._peg_._2351 or 1590_._345_._peg_._2354

6. maltose glucohydrolase (rxn00022_c), EC 3.2.1.20
   H2O + Maltose → 2 D-Glucose  (cytosol)
   Genes: (1590_._345_._peg_._2337 or 1590_._345_._peg_._2351 or 1590_._345_._peg_._2354) or 1590_._345_._peg_._2697

7. beta-D-Glucose 1-phosphate 1,6-phosphomutase (rxn01967_c), EC 5.4.2.6
   beta-D-Glucose 1-phosphate ⇌ beta-D-Glucose 6-phosphate  (cytosol)
   Genes: (1590_._345_._peg_._2950 or 1590_._345_._peg_._2977) or (1590_._345_._peg_._2950 or 1590_._345_._peg_._2977)

8. 3-phospho-D-glyceroyl-phosphate:alpha-D-glucose-1-phosphate 6-phosphotransferase (rxn01215_c), EC 2.7.1.106
   H+ + Glucose-1-phosphate + 1,3-Bisphospho-D-glycerate ⇌ 3-Phosphoglycerate + alpha-D-glucose-1,6-biphosphate  (cytosol)
   Genes: 1590_._345_._peg_._405

Genes: 1590_._345_._peg_._2337, 1590_._345_._peg_._2351, 1590_._345_._peg_._2354, 1590_._345_._peg_._2697, 1590_._345_._peg_._2942, 1590_._345_._peg_._2943, 1590_._345_._peg_._2344, 1590_._345_._peg_._257, 1590_._345_._peg_._405, 1590_._345_._peg_._2950, 1590_._345_._peg_._2977, 1590_._345_._peg_._1153, 1590_._345_._peg_._2408